A KEGG organism pathway
Organism: Rhodopseudomonas palustris CGA009 (Prokaryotes > Bacteria > Alphaproteobacteria > Rhodopseudomonas)
Genes are placed on KEGG's reference pathway by orthology. The organism may not use every step.

[Reactions]
  Malonyl-CoA + Acyl-carrier protein => Malonyl-[acyl-carrier protein]. Malonyl-CoA + Acyl-carrier protein <=> CoA + Malonyl-[acyl-carrier protein] (R01626, EC 2.3.1.39). Catalysed by [acyl-carrier-protein] S-malonyltransferase: fabD (TX73_015905).
  Apo-[acyl-carrier protein] => Acyl-carrier protein. CoA + Apo-[acyl-carrier protein] <=> Adenosine 3',5'-bisphosphate + Acyl-carrier protein (R01625, EC 2.7.8.7). Catalysed by holo-[acyl-carrier protein] synthase: acpS (TX73_013965).

[Other genes on the map]
  TX73_015895: acyl carrier protein [K02078]

This pathway is Mycolic acid biosynthesis - Rhodopseudomonas palustris CGA009.
KEGG pathway rpa00074
Class: Metabolism > Lipid metabolism
